Pinene, camphor and geraniol degradation - Bacillus sp. WR11
KEGG pathway bawr00907
Organism: Bacillus sp. WR11 (Prokaryotes > Bacteria > Bacilli > Bacillus)
Derived from the reference map by orthology, which does not show that the pathway is active here.
Only part of this genome's gene assignments is listed here.
Class: Metabolism > Metabolism of terpenoids and polyketides

[Reactions]
- 7-Methyl-3-oxo-6-octenoyl-CoA => 5-Methylhex-4-enoyl-CoA. 7-Methyl-3-oxo-6-octenoyl-CoA + CoA <=> 5-Methylhex-4-enoyl-CoA + Acetyl-CoA (R08091, EC 2.3.1.16). Catalysed by acetyl-CoA acyltransferase: D9C22_17610.
- 5-Methyl-3-oxo-4-hexenoyl-CoA => 3-Methylcrotonyl-CoA. 5-Methyl-3-oxo-4-hexenoyl-CoA + CoA <=> 3-Methylcrotonyl-CoA + Acetyl-CoA (R08095, EC 2.3.1.16). Catalysed by acetyl-CoA acyltransferase: D9C22_17610.
